Teichoic acid biosynthesis - Streptomyces sp. S1D4-11
KEGG pathway stsd00552
Organism: Streptomyces sp. S1D4-11 (Prokaryotes > Bacteria > Actinomycetota > Streptomyces)
Projected from a reference pathway through KEGG orthologs, so not all of it need apply to this organism.
Class: Metabolism > Glycan biosynthesis and metabolism

[Reactions]
- di-trans,poly-cis-Undecaprenyl diphosphate => di-trans,poly-cis-Undecaprenyl phosphate. di-trans,poly-cis-Undecaprenyl diphosphate + H2O <=> di-trans,poly-cis-Undecaprenyl phosphate + Orthophosphate (R05627, EC 3.6.1.27). Catalysed by undecaprenyl-diphosphatase: HEP87_08630, HEP87_11675, HEP87_30705, HEP87_40840; undecaprenyl-diphosphatase: HEP87_26000.
- UDP-N-acetyl-D-glucosamine + di-trans,poly-cis-Undecaprenyl phosphate => N-Acetyl-alpha-D-glucosaminyl-diphospho-ditrans,octacis-undecaprenol. UDP-N-acetyl-D-glucosamine + di-trans,poly-cis-Undecaprenyl phosphate <=> N-Acetyl-alpha-D-glucosaminyl-diphospho-ditrans,octacis-undecaprenol + UMP (R12859, EC 2.7.8.33). Catalysed by UDP-GlcNAc:undecaprenyl-phosphate/decaprenyl-phosphate GlcNAc-1-phosphate transferase: HEP87_35390.
- CDP-glycerol + 4-O-[(2R)-1-Glycerophospho]-N-acetyl-beta-D-mannosaminyl-(1->4)-N-acetyl-alpha-D-glucosaminyl-diphospho-ditrans,octacis-undecaprenol => PolyGroP-WTA. n CDP-glycerol + 4-O-[(2R)-1-Glycerophospho]-N-acetyl-beta-D-mannosaminyl-(1->4)-N-acetyl-alpha-D-glucosaminyl-diphospho-ditrans,octacis-undecaprenol <=> n CMP + PolyGroP-WTA (R12861, EC 2.7.8.12). Catalysed by CDP-glycerol glycerophosphotransferase: HEP87_22455.
